A KEGG organism pathway
Organism: Chryseobacterium sp. Y16C (Prokaryotes > Bacteria > Bacteroidota > Chryseobacterium)
Derived from the reference map by orthology, which does not show that the pathway is active here.
Only part of this genome's gene assignments is listed here.

[Reaction sequence 1]
(1) D-Ribulose 5-phosphate + Formaldehyde <=> D-arabino-Hex-3-ulose 6-phosphate (R05338, EC 4.1.2.43). Catalysed by 3-hexulose-6-phosphate synthase: hxlA (MKS83_05415).
(2) D-arabino-Hex-3-ulose 6-phosphate <=> D-Fructose 6-phosphate (R05339, EC 5.3.1.27). Catalysed by 6-phospho-3-hexuloisomerase: hxlB (MKS83_05420).
(3) D-Fructose 6-phosphate => D-Fructose 1,6-bisphosphate. ATP + D-Fructose 6-phosphate <=> ADP + D-Fructose 1,6-bisphosphate (R00756, EC 2.7.1.11). Catalysed by 6-phosphofructokinase 1: pfkA (MKS83_09950).
(4) D-Fructose 1,6-bisphosphate <=> D-Glyceraldehyde 3-phosphate. D-Fructose 1,6-bisphosphate <=> Glycerone phosphate + D-Glyceraldehyde 3-phosphate (R01068, EC 4.1.2.13). Catalysed by fructose-bisphosphate aldolase, class II: fbaA (MKS83_13870).

[Reaction sequence 2 (genes listed for only part of it)]
(1) 3-Phospho-D-glycerate => 3-Phosphonooxypyruvate. 3-Phospho-D-glycerate + NAD+ <=> 3-Phosphonooxypyruvate + NADH + H+ (R01513, EC 1.1.1.95). Catalysed by D-3-phosphoglycerate dehydrogenase / 2-oxoglutarate reductase: MKS83_02100, MKS83_16455.
(2) 3-Phosphonooxypyruvate => O-Phospho-L-serine. O-Phospho-L-serine + 2-Oxoglutarate <=> 3-Phosphonooxypyruvate + L-Glutamate (R04173, EC 2.6.1.52). Catalysed by phosphoserine aminotransferase: serC (MKS83_02105).
(3) O-Phospho-L-serine => L-Serine. Reaction R00582.

[Further reactions]
- 2-Phospho-D-glycerate <=> Phosphoenolpyruvate. 2-Phospho-D-glycerate <=> Phosphoenolpyruvate + H2O (R00658, EC 4.2.1.11). Catalysed by enolase 1/2/3: eno (MKS83_05550), eno (MKS83_12215).
- Phosphoenolpyruvate => Oxaloacetate. Orthophosphate + Oxaloacetate <=> H2O + Phosphoenolpyruvate + CO2 (R00345, EC 4.1.1.31). Catalysed by phosphoenolpyruvate carboxylase: MKS83_00205.
- Acetate <=> Acetyl-CoA. ATP + Acetate + CoA <=> AMP + Diphosphate + Acetyl-CoA (R00235, EC 6.2.1.1). Catalysed by acetyl-CoA synthetase: acs (MKS83_00350).
- D-Fructose 1,6-bisphosphate => D-Fructose 6-phosphate. D-Fructose 1,6-bisphosphate + H2O <=> D-Fructose 6-phosphate + Orthophosphate (R00762, EC 3.1.3.11). Catalysed by fructose-1,6-bisphosphatase I: fbp (MKS83_07885).
- 2-Phospho-D-glycerate <=> 3-Phospho-D-glycerate (R01518, EC 5.4.2.12). Catalysed by 2,3-bisphosphoglycerate-independent phosphoglycerate mutase: gpmI (MKS83_02280).

Name of this pathway: Methane metabolism - Chryseobacterium sp. Y16C
KEGG pathway chrt00680
Class: Metabolism > Energy metabolism

[Modules complete in this genome]
- Formaldehyde assimilation, ribulose monophosphate pathway (M00345)
